Alcanivorax-pacificus (paromita98/RECONSTRUCTION-OF-GENOME-SCALE-METABOLIC-MODEL): isopropanol biosynthesis (engineered)
Organism: Isoalcanivorax pacificus
6 reactions and 6 genes.

- 2 Acetyl-CoA ⇌ CoA + Acetoacetyl-CoA in the cytosol. Acetyl-CoA:acetyl-CoA C-acetyltransferase (EC 2.3.1.16, 2.3.1.9), encoded by NZ_CP004387_1_1227813_1226635 or NZ_CP004387_1_124381_123227 or NZ_CP004387_1_2464386_2463169 or NZ_CP004387_1_2850928_2852100 or NZ_CP004387_1_2972515_2971325. KEGG R00238; MetaNetX MNXR95194.
- H2O + Acetoacetyl-CoA → H+ + CoA + Acetoacetate in the cytosol. Acetoacetyl-CoA hydrolase (EC 3.1.2.11), encoded by NZ_CP004387_1_125075_124422. KEGG R01358; MetaNetX MNXR106949.
- Acetyl-CoA + Butyryl-CoA ⇌ CoA + 3-Oxohexanoyl-CoA in the cytosol. butanoyl-CoA:acetyl-CoA C-butanoyltransferase (EC 2.3.1.16), no gene assigned. KEGG R01177; MetaNetX MNXR95196.
- H+ + CO2 + Acetyl-CoA + 2 Reducedferredoxin ⇌ Pyruvate + CoA + 2 Oxidizedferredoxin in the cytosol. pyruvate ferredoxin oxidoreductase (EC 1.2.7.1, 1.2.7.2), no gene assigned.
- 2 H+ + Pyruvate + CoA + FMN → CO2 + Acetyl-CoA + FMNH2 in the cytosol. PDH2 (EC 1.2.7.1, 1.2.7.2), no gene assigned.
- CoA + 2-Oxobutyrate + 2 Oxidizedferredoxin → H+ + CO2 + Propionyl-CoA + 2 Reducedferredoxin in the cytosol. 2-oxobutanoate:ferredoxin 2-oxidoreductase (CoA-propionylating) (EC 1.2.7.1, 1.2.7.2), no gene assigned.

Genes: NZ_CP004387_1_1227813_1226635, NZ_CP004387_1_124381_123227, NZ_CP004387_1_2464386_2463169, NZ_CP004387_1_2850928_2852100, NZ_CP004387_1_2972515_2971325, NZ_CP004387_1_125075_124422